modelSCE_Amylase (edkerk/pcSecYeastSpecies): Transport (part 29 of 43)
Organism: Saccharomyces cerevisiae S288C
9745 reactions and 290 genes.
The model file names no subsystems; reactions are grouped by the subsystem or pathway that their identifiers have in BiGG, VMH, KEGG or MetaCyc, so a group may be only a fragment of its pathway.

- H2O [cytoplasm] + GTP [cytoplasm] + YLR157C_M8_GNG_G4_mature [cell envelope] → H+ [cytoplasm] + phosphate [cytoplasm] + GDP [cytoplasm] + YLR157C_folding [extracellular]. YLR157C M8 GNG G4 mature HDSVII Vps1p Chc1p Clc1p, no gene assigned.
- YLR157C_folding [extracellular] → r_0680_2_complex [cytoplasm]. r_0680_2_complex_formation, no gene assigned.
- H2O [cytoplasm] + YLR158C_translocate_3 [cytoplasm] → YLR158C [endoplasmic reticulum] + YLR158C_sp [endoplasmic reticulum]. YLR158C Signal peptidase, no gene assigned.
- YLR158C_sp [endoplasmic reticulum] → YLR158C_sp [cytoplasm]. YLR158C_export sp to cytosol, no gene assigned.
- 8 Ubiquitin_for_Transfer [cytoplasm] + YLR158C_M9_misf_G5 [endoplasmic reticulum] → 8 Ubiquitin [cytoplasm] + YLR158C_M9_misf_G6 [cytoplasm]. YLR158C_M9_Survaliancecplx formation of misfoled protein_Yos9p_Hrd1p_Hrd3p, no gene assigned.
- YLR158C_M9_misf_G6 [cytoplasm] → 6 N-acetyl-alpha-D-glucosamine 1-phosphate [cytoplasm] + 21 D-mannose [endoplasmic reticulum] + YLR158C_misfolding [cytoplasm]. YLR158C M9 ERAD sec Dsk2p Rad23p Png1p Uba1p complex, no gene assigned.
- YLR158C_M8_COP_coated [endoplasmic reticulum] → YLR158C_M8_COP_coated [cytoplasm]. YLR158C_M8_COPII_common_ERGLA_Sec12p_Sar1p_Sec23p_Sec24p_Erv29p COPII formation, no gene assigned.
- H2O [cytoplasm] + GTP [cytoplasm] + YLR158C_M8_COP_coated [cytoplasm] → H+ [cytoplasm] + phosphate [cytoplasm] + GDP [cytoplasm] + YLR158C_M8 [Golgi]. YLR158C_M8_COPII_common_ERGLA_Ypt1p_Uso1p_bug1p_Bet3p_Bet5p_Trs20p_Trs23p_Trs31p_Trs33p COPII fusion, no gene assigned.
- H2O [cytoplasm] + GTP [cytoplasm] + YLR158C_M8_GNG_G4_mature [Golgi] → H+ [cytoplasm] + phosphate [cytoplasm] + GDP [cytoplasm] + YLR158C_M8_GNG_G4_mature [cell envelope]. YLR158C M8 GNG G4 mature HDSVI Arf1p Pep12p Swa2p Chc1p Clc1p Apl4p Apl2p Apm1p Aps1p, no gene assigned.
- H2O [cytoplasm] + GTP [cytoplasm] + YLR158C_M8_GNG_G4_mature [cell envelope] → H+ [cytoplasm] + phosphate [cytoplasm] + GDP [cytoplasm] + YLR158C_folding [extracellular]. YLR158C M8 GNG G4 mature HDSVII Vps1p Chc1p Clc1p, no gene assigned.
- YLR158C_folding [extracellular] → r_0680_3_complex [cytoplasm]. r_0680_3_complex_formation, no gene assigned.
- H2O [cytoplasm] + YLR160C_translocate_3 [cytoplasm] → YLR160C [endoplasmic reticulum] + YLR160C_sp [endoplasmic reticulum]. YLR160C Signal peptidase, no gene assigned.
- YLR160C_sp [endoplasmic reticulum] → YLR160C_sp [cytoplasm]. YLR160C_export sp to cytosol, no gene assigned.
- 8 Ubiquitin_for_Transfer [cytoplasm] + YLR160C_M9_misf_G5 [endoplasmic reticulum] → 8 Ubiquitin [cytoplasm] + YLR160C_M9_misf_G6 [cytoplasm]. YLR160C_M9_Survaliancecplx formation of misfoled protein_Yos9p_Hrd1p_Hrd3p, no gene assigned.
- YLR160C_M9_misf_G6 [cytoplasm] → 6 N-acetyl-alpha-D-glucosamine 1-phosphate [cytoplasm] + 21 D-mannose [endoplasmic reticulum] + YLR160C_misfolding [cytoplasm]. YLR160C M9 ERAD sec Dsk2p Rad23p Png1p Uba1p complex, no gene assigned.
- YLR160C_M8_COP_coated [endoplasmic reticulum] → YLR160C_M8_COP_coated [cytoplasm]. YLR160C_M8_COPII_common_ERGLA_Sec12p_Sar1p_Sec23p_Sec24p_Erv29p COPII formation, no gene assigned.
- H2O [cytoplasm] + GTP [cytoplasm] + YLR160C_M8_COP_coated [cytoplasm] → H+ [cytoplasm] + phosphate [cytoplasm] + GDP [cytoplasm] + YLR160C_M8 [Golgi]. YLR160C_M8_COPII_common_ERGLA_Ypt1p_Uso1p_bug1p_Bet3p_Bet5p_Trs20p_Trs23p_Trs31p_Trs33p COPII fusion, no gene assigned.
- H2O [cytoplasm] + GTP [cytoplasm] + YLR160C_M8_GNG_G4_mature [Golgi] → H+ [cytoplasm] + phosphate [cytoplasm] + GDP [cytoplasm] + YLR160C_M8_GNG_G4_mature [cell envelope]. YLR160C M8 GNG G4 mature HDSVI Arf1p Pep12p Swa2p Chc1p Clc1p Apl4p Apl2p Apm1p Aps1p, no gene assigned.
- H2O [cytoplasm] + GTP [cytoplasm] + YLR160C_M8_GNG_G4_mature [cell envelope] → H+ [cytoplasm] + phosphate [cytoplasm] + GDP [cytoplasm] + YLR160C_folding [extracellular]. YLR160C M8 GNG G4 mature HDSVII Vps1p Chc1p Clc1p, no gene assigned.
- YLR160C_folding [extracellular] → r_0680_4_complex [cytoplasm]. r_0680_4_complex_formation, no gene assigned.
- YLR164W_peptide [cytoplasm] → YLR164W_peptide [mitochondrion]. Importing YLR164W into m, no gene assigned.
- YLR164W_subunit [mitochondrion] → YLR164W_subunit [cytoplasm]. export YLR164W subunit from m, no gene assigned.
- YLR201C_peptide [cytoplasm] → YLR201C_peptide [mitochondrion]. Importing YLR201C into m, no gene assigned.
- YLR201C_subunit [mitochondrion] → YLR201C_subunit [cytoplasm]. export YLR201C subunit from m, no gene assigned.
- H2O [cytoplasm] + YLR214W_translocate_3 [cytoplasm] → YLR214W [endoplasmic reticulum] + YLR214W_sp [endoplasmic reticulum]. YLR214W Signal peptidase, no gene assigned.
- YLR214W_sp [endoplasmic reticulum] → YLR214W_sp [cytoplasm]. YLR214W_export sp to cytosol, no gene assigned.
- 8 Ubiquitin_for_Transfer [cytoplasm] + YLR214W_M9_misf_G5 [endoplasmic reticulum] → 8 Ubiquitin [cytoplasm] + YLR214W_M9_misf_G6 [cytoplasm]. YLR214W_M9_Survaliancecplx formation of misfoled protein_Yos9p_Hrd1p_Hrd3p, no gene assigned.
- YLR214W_M9_misf_G6 [cytoplasm] → 6 N-acetyl-alpha-D-glucosamine 1-phosphate [cytoplasm] + 21 D-mannose [endoplasmic reticulum] + YLR214W_misfolding [cytoplasm]. YLR214W M9 ERAD sec Dsk2p Rad23p Png1p Uba1p complex, no gene assigned.
- YLR214W_M8_COP_coated [endoplasmic reticulum] → YLR214W_M8_COP_coated [cytoplasm]. YLR214W_M8_COPII_common_ERGLA_Sec12p_Sar1p_Sec23p_Sec24p_Erv29p COPII formation, no gene assigned.
- H2O [cytoplasm] + GTP [cytoplasm] + YLR214W_M8_COP_coated [cytoplasm] → H+ [cytoplasm] + phosphate [cytoplasm] + GDP [cytoplasm] + YLR214W_M8 [Golgi]. YLR214W_M8_COPII_common_ERGLA_Ypt1p_Uso1p_bug1p_Bet3p_Bet5p_Trs20p_Trs23p_Trs31p_Trs33p COPII fusion, no gene assigned.
- H2O [cytoplasm] + GTP [cytoplasm] + YLR214W_M8_GNG_G4_mature [Golgi] → H+ [cytoplasm] + phosphate [cytoplasm] + GDP [cytoplasm] + YLR214W_folding [cell envelope]. YLR214W M8 GNG G4 mature LDSV Arf1p Sec3p Sec5p Sec6p Sec8p Sec10p Sec15p Exo70p Exo84p Sec4p Chc1p Clc1p, no gene assigned.
- YLR214W_folding [cell envelope] → r_4275_3_fwd_complex [cytoplasm]. r_4275_3_fwd_complex_formation, no gene assigned.
- YLR214W_folding [cell envelope] → r_4275_3_rvs_complex [cytoplasm]. r_4275_3_rvs_complex_formation, no gene assigned.
- 15 H2O [cytoplasm] + 15 ATP [cytoplasm] + YLR237W_translocate_3 [cytoplasm] → 15 H+ [cytoplasm] + 15 phosphate [cytoplasm] + 15 ADP [cytoplasm] + YLR237W [endoplasmic reticulum]. YLR237W_Post_translation_PSTA_sec_BIP_NEFS_complex, no gene assigned.
- 8 Ubiquitin_for_Transfer [cytoplasm] + YLR237W_misf_G5 [endoplasmic reticulum] → 8 Ubiquitin [cytoplasm] + YLR237W_misf_G6 [cytoplasm]. YLR237W_Survaliancecplx formation of misfoled protein_Yos9p_Hrd1p_Hrd3p, no gene assigned.
- YLR237W_COP_coated [endoplasmic reticulum] → YLR237W_COP_coated [cytoplasm]. YLR237W_COPII_common_ERGLA_Sec12p_Sar1p_Sec23p_Sec24p_Erv29p COPII formation, no gene assigned.
- H2O [cytoplasm] + GTP [cytoplasm] + YLR237W_COP_coated [cytoplasm] → H+ [cytoplasm] + phosphate [cytoplasm] + GDP [cytoplasm] + YLR237W [Golgi]. YLR237W_COPII_common_ERGLA_Ypt1p_Uso1p_bug1p_Bet3p_Bet5p_Trs20p_Trs23p_Trs31p_Trs33p COPII fusion, no gene assigned.
- H2O [cytoplasm] + GTP [cytoplasm] + YLR237W_mature [Golgi] → H+ [cytoplasm] + phosphate [cytoplasm] + GDP [cytoplasm] + YLR237W_folding [cell envelope]. YLR237W mature LDSV Arf1p Sec3p Sec5p Sec6p Sec8p Sec10p Sec15p Exo70p Exo84p Sec4p Chc1p Clc1p, no gene assigned.
- YLR237W_folding [cell envelope] → r_1270_1_complex [cytoplasm]. r_1270_1_complex_formation, no gene assigned.
- YLR239C_peptide [cytoplasm] → YLR239C_peptide [mitochondrion]. Importing YLR239C into m, no gene assigned.
- YLR239C_subunit [mitochondrion] → YLR239C_subunit [cytoplasm]. export YLR239C subunit from m, no gene assigned.
- 22 H2O [cytoplasm] + 22 ATP [cytoplasm] + YLR240W_translocate_3 [cytoplasm] → 22 H+ [cytoplasm] + 22 phosphate [cytoplasm] + 22 ADP [cytoplasm] + YLR240W [endoplasmic reticulum]. YLR240W_Post_translation_PSTA_sec_BIP_NEFS_complex, no gene assigned.
- 8 Ubiquitin_for_Transfer [cytoplasm] + YLR240W_misf_G5 [endoplasmic reticulum] → 8 Ubiquitin [cytoplasm] + YLR240W_misf_G6 [cytoplasm]. YLR240W_Survaliancecplx formation of misfoled protein_Yos9p_Hrd1p_Hrd3p, no gene assigned.
- YLR240W_COP_coated [endoplasmic reticulum] → YLR240W_COP_coated [cytoplasm]. YLR240W_COPII_common_ERGLA_Sec12p_Sar1p_Sec23p_Sec24p_Erv29p COPII formation, no gene assigned.
- H2O [cytoplasm] + GTP [cytoplasm] + YLR240W_COP_coated [cytoplasm] → H+ [cytoplasm] + phosphate [cytoplasm] + GDP [cytoplasm] + YLR240W [Golgi]. YLR240W_COPII_common_ERGLA_Ypt1p_Uso1p_bug1p_Bet3p_Bet5p_Trs20p_Trs23p_Trs31p_Trs33p COPII fusion, no gene assigned.
- 8 H2O [cytoplasm] + 8 ATP [cytoplasm] + YLR242C_translocate_3 [cytoplasm] → 8 H+ [cytoplasm] + 8 phosphate [cytoplasm] + 8 ADP [cytoplasm] + YLR242C [endoplasmic reticulum]. YLR242C_Post_translation_PSTA_sec_BIP_NEFS_complex, no gene assigned.
- 8 Ubiquitin_for_Transfer [cytoplasm] + YLR242C_M9_misf_G5 [endoplasmic reticulum] → 8 Ubiquitin [cytoplasm] + YLR242C_M9_misf_G6 [cytoplasm]. YLR242C M9 ERADM sec Sbh1p Sss1p Ssh1p Cdc48p Ubx2p Ufd1p Npl4p complex, no gene assigned.
- YLR242C_M9_misf_G6 [cytoplasm] → 2 N-acetyl-alpha-D-glucosamine 1-phosphate [cytoplasm] + 7 D-mannose [endoplasmic reticulum] + YLR242C_misfolding [cytoplasm]. YLR242C M9 ERAD sec Dsk2p Rad23p Png1p Uba1p complex, no gene assigned.
- YLR242C_M8_COP_coated [endoplasmic reticulum] → YLR242C_M8_COP_coated [cytoplasm]. YLR242C_M8_COPII_common_ERGLA_Sec12p_Sar1p_Sec23p_Sec24p_Erv29p COPII formation, no gene assigned.
- H2O [cytoplasm] + GTP [cytoplasm] + YLR242C_M8_COP_coated [cytoplasm] → H+ [cytoplasm] + phosphate [cytoplasm] + GDP [cytoplasm] + YLR242C_M8 [Golgi]. YLR242C_M8_COPII_common_ERGLA_Ypt1p_Uso1p_bug1p_Bet3p_Bet5p_Trs20p_Trs23p_Trs31p_Trs33p COPII fusion, no gene assigned.
- 2 H2O [cytoplasm] + 2 GTP [cytoplasm] + YLR242C_M8_GNG_G4_mature [Golgi] → 2 H+ [cytoplasm] + 2 phosphate [cytoplasm] + 2 GDP [cytoplasm] + YLR242C_M8_GNG_G4_mature_COPI_G1 [cytoplasm]. YLR242C M8 GNG G4 mature GLER COPI formation Arf1p Gea1p Gea2p Rer1p Erd2p Cop1p Sec26p Sec27p Sec21p Ret2p Sec28p Ret3p, no gene assigned.
- YLR242C_M8_GNG_G4_mature_COPI_G1 [cytoplasm] → YLR242C_mature [endoplasmic reticulum]. YLR242C M8 GNG G4 mature GLER COPI uncoating and fission Rer1p Ret2p Cop1p Sec27p Sec21p Bet1p, no gene assigned.
- YLR242C_mature [endoplasmic reticulum] → YLR242C_folding [endoplasmic reticulum membrane]. YLR242C_M8_GNG_G4_mature_GLER3_final demand, no gene assigned.
- 10 H2O [cytoplasm] + 10 ATP [cytoplasm] + YLR244C_translocate_3 [cytoplasm] → 10 H+ [cytoplasm] + 10 phosphate [cytoplasm] + 10 ADP [cytoplasm] + YLR244C [endoplasmic reticulum]. YLR244C_Post_translation_PSTA_sec_BIP_NEFS_complex, no gene assigned.
- 8 Ubiquitin_for_Transfer [cytoplasm] + YLR244C_misf_G5 [endoplasmic reticulum] → 8 Ubiquitin [cytoplasm] + YLR244C_misf_G6 [cytoplasm]. YLR244C_Survaliancecplx formation of misfoled protein_Yos9p_Hrd1p_Hrd3p, no gene assigned.
- YLR244C_COP_coated [endoplasmic reticulum] → YLR244C_COP_coated [cytoplasm]. YLR244C_COPII_common_ERGLA_Sec12p_Sar1p_Sec23p_Sec24p_Erv29p COPII formation, no gene assigned.
- H2O [cytoplasm] + GTP [cytoplasm] + YLR244C_COP_coated [cytoplasm] → H+ [cytoplasm] + phosphate [cytoplasm] + GDP [cytoplasm] + YLR244C [Golgi]. YLR244C_COPII_common_ERGLA_Ypt1p_Uso1p_bug1p_Bet3p_Bet5p_Trs20p_Trs23p_Trs31p_Trs33p COPII fusion, no gene assigned.
- 4 H2O [cytoplasm] + 4 GTP [cytoplasm] + YLR244C_mature [Golgi] → 4 H+ [cytoplasm] + 4 phosphate [cytoplasm] + 4 GDP [cytoplasm] + YLR244C_mature_CPY_G1 [vacuole]. YLR244C mature CPYI Gga1p Gga2p Arf1p Apl4p Apl2p Apm1p Aps1p Chc1p Clc1p Pep12p Vps45p Vps5p Swa2p, no gene assigned.
- H2O [cytoplasm] + ATP [cytoplasm] + YLR244C_mature_CPY_G1 [vacuole] → H+ [cytoplasm] + phosphate [cytoplasm] + ADP [cytoplasm] + YLR244C_folding [vacuole]. YLR244C mature CPYII Vps4p Vps27p Apl6p Aps3p Apm3p Apl5p Vam3p, no gene assigned.
- YLR244C_folding [vacuole] → r_4156_2_fwd_complex [cytoplasm]. r_4156_2_fwd_complex_formation, no gene assigned.
- YLR244C_folding [vacuole] → r_4156_2_rvs_complex [cytoplasm]. r_4156_2_rvs_complex_formation, no gene assigned.
- YLR245C_peptide [cytoplasm] → YLR245C_peptide [nucleus]. Importing YLR245C into n, no gene assigned.
- YLR245C_subunit [nucleus] → YLR245C_subunit [cytoplasm]. export YLR245C subunit from n, no gene assigned.
- YLR258W_peptide [cytoplasm] → YLR258W_peptide [nucleus]. Importing YLR258W into n, no gene assigned.
- YLR258W_subunit [nucleus] → YLR258W_subunit [cytoplasm]. export YLR258W subunit from n, no gene assigned.
- 17 H2O [cytoplasm] + 17 ATP [cytoplasm] + YLR260W_translocate_3 [cytoplasm] → 17 H+ [cytoplasm] + 17 phosphate [cytoplasm] + 17 ADP [cytoplasm] + YLR260W [endoplasmic reticulum]. YLR260W_Post_translation_PSTA_sec_BIP_NEFS_complex, no gene assigned.
- 8 Ubiquitin_for_Transfer [cytoplasm] + YLR260W_misf_G5 [endoplasmic reticulum] → 8 Ubiquitin [cytoplasm] + YLR260W_misf_G6 [cytoplasm]. YLR260W_Survaliancecplx formation of misfoled protein_Yos9p_Hrd1p_Hrd3p, no gene assigned.
- YLR260W_COP_coated [endoplasmic reticulum] → YLR260W_COP_coated [cytoplasm]. YLR260W_COPII_common_ERGLA_Sec12p_Sar1p_Sec23p_Sec24p_Erv29p COPII formation, no gene assigned.
- H2O [cytoplasm] + GTP [cytoplasm] + YLR260W_COP_coated [cytoplasm] → H+ [cytoplasm] + phosphate [cytoplasm] + GDP [cytoplasm] + YLR260W [Golgi]. YLR260W_COPII_common_ERGLA_Ypt1p_Uso1p_bug1p_Bet3p_Bet5p_Trs20p_Trs23p_Trs31p_Trs33p COPII fusion, no gene assigned.
- YLR260W_mature [Golgi] → YLR260W_folding [Golgi membrane]. YLR260W mature transportFromGolgiToOthercompartment, no gene assigned.
- YLR260W_folding [Golgi membrane] → r_1006_1_complex [cytoplasm]. r_1006_1_complex_formation, no gene assigned.
- YLR260W_folding [Golgi membrane] → r_1007_1_complex [cytoplasm]. r_1007_1_complex_formation, no gene assigned.
- YLR284C_peptide [cytoplasm] → YLR284C_peptide [peroxisome]. Importing YLR284C into p, no gene assigned.
- YLR284C_subunit [peroxisome] → YLR284C_subunit [cytoplasm]. export YLR284C subunit from p, no gene assigned.
- H2O [cytoplasm] + YLR286C_translocate_3 [cytoplasm] → YLR286C [endoplasmic reticulum] + YLR286C_sp [endoplasmic reticulum]. YLR286C Signal peptidase, no gene assigned.
- YLR286C_sp [endoplasmic reticulum] → YLR286C_sp [cytoplasm]. YLR286C_export sp to cytosol, no gene assigned.
- 8 Ubiquitin_for_Transfer [cytoplasm] + YLR286C_M9_misf_G5 [endoplasmic reticulum] → 8 Ubiquitin [cytoplasm] + YLR286C_M9_misf_G6 [cytoplasm]. YLR286C_M9_Survaliancecplx formation of misfoled protein_Yos9p_Hrd1p_Hrd3p, no gene assigned.
- YLR286C_M9_misf_G6 [cytoplasm] → 2 N-acetyl-alpha-D-glucosamine 1-phosphate [cytoplasm] + 7 D-mannose [endoplasmic reticulum] + YLR286C_misfolding [cytoplasm]. YLR286C M9 ERAD sec Dsk2p Rad23p Png1p Uba1p complex, no gene assigned.
- YLR286C_M8_COP_coated [endoplasmic reticulum] → YLR286C_M8_COP_coated [cytoplasm]. YLR286C_M8_COPII_common_ERGLA_Sec12p_Sar1p_Sec23p_Sec24p_Erv29p COPII formation, no gene assigned.
- H2O [cytoplasm] + GTP [cytoplasm] + YLR286C_M8_COP_coated [cytoplasm] → H+ [cytoplasm] + phosphate [cytoplasm] + GDP [cytoplasm] + YLR286C_M8 [Golgi]. YLR286C_M8_COPII_common_ERGLA_Ypt1p_Uso1p_bug1p_Bet3p_Bet5p_Trs20p_Trs23p_Trs31p_Trs33p COPII fusion, no gene assigned.
- H2O [cytoplasm] + GTP [cytoplasm] + YLR286C_M8_GNG_G4_mature [Golgi] → H+ [cytoplasm] + phosphate [cytoplasm] + GDP [cytoplasm] + YLR286C_M8_GNG_G4_mature [cell envelope]. YLR286C M8 GNG G4 mature HDSVI Arf1p Pep12p Swa2p Chc1p Clc1p Apl4p Apl2p Apm1p Aps1p, no gene assigned.
- H2O [cytoplasm] + GTP [cytoplasm] + YLR286C_M8_GNG_G4_mature [cell envelope] → H+ [cytoplasm] + phosphate [cytoplasm] + GDP [cytoplasm] + YLR286C_folding [extracellular]. YLR286C M8 GNG G4 mature HDSVII Vps1p Chc1p Clc1p, no gene assigned.
- YLR286C_folding [extracellular] → r_4331_2_fwd_complex [cytoplasm]. r_4331_2_fwd_complex_formation, no gene assigned.
- YLR286C_folding [extracellular] → r_4331_2_rvs_complex [cytoplasm]. r_4331_2_rvs_complex_formation, no gene assigned.
- YLR295C_peptide [cytoplasm] → YLR295C_peptide [mitochondrion]. Importing YLR295C into m, no gene assigned.
- YLR295C_subunit [mitochondrion] → YLR295C_subunit [cytoplasm]. export YLR295C subunit from m, no gene assigned.
- H2O [cytoplasm] + YLR299W_translocate_3 [cytoplasm] → YLR299W [endoplasmic reticulum] + YLR299W_sp [endoplasmic reticulum]. YLR299W Signal peptidase, no gene assigned.
- YLR299W_sp [endoplasmic reticulum] → YLR299W_sp [cytoplasm]. YLR299W_export sp to cytosol, no gene assigned.
- 8 Ubiquitin_for_Transfer [cytoplasm] + YLR299W_M9_misf_G5 [endoplasmic reticulum] → 8 Ubiquitin [cytoplasm] + YLR299W_M9_misf_G6 [cytoplasm]. YLR299W_M9_Survaliancecplx formation of misfoled protein_Yos9p_Hrd1p_Hrd3p, no gene assigned.
- YLR299W_M9_misf_G6 [cytoplasm] → 12 N-acetyl-alpha-D-glucosamine 1-phosphate [cytoplasm] + 42 D-mannose [endoplasmic reticulum] + YLR299W_misfolding [cytoplasm]. YLR299W M9 ERAD sec Dsk2p Rad23p Png1p Uba1p complex, no gene assigned.
- YLR299W_M8_COP_coated [endoplasmic reticulum] → YLR299W_M8_COP_coated [cytoplasm]. YLR299W_M8_COPII_common_ERGLA_Sec12p_Sar1p_Sec23p_Sec24p_Erv29p COPII formation, no gene assigned.
- H2O [cytoplasm] + GTP [cytoplasm] + YLR299W_M8_COP_coated [cytoplasm] → H+ [cytoplasm] + phosphate [cytoplasm] + GDP [cytoplasm] + YLR299W_M8 [Golgi]. YLR299W_M8_COPII_common_ERGLA_Ypt1p_Uso1p_bug1p_Bet3p_Bet5p_Trs20p_Trs23p_Trs31p_Trs33p COPII fusion, no gene assigned.
- 4 H2O [cytoplasm] + 4 GTP [cytoplasm] + YLR299W_M8_GNG_G4_mature [Golgi] → 4 H+ [cytoplasm] + 4 phosphate [cytoplasm] + 4 GDP [cytoplasm] + YLR299W_folding [vacuolar membrane]. YLR299W_M8_GNG_G4_mature_Direct vacuol transit pathway_Apl6p_Aps3p_Apm3p_Apl5p_Vam3p_Clc1p_Chc1p_Arf1p_Swa2p_Vps1p, no gene assigned.
- YLR299W_folding [vacuolar membrane] → r_0457_complex [cytoplasm]. r_0457_complex_formation, no gene assigned.
- H2O [cytoplasm] + YLR300W_translocate_3 [cytoplasm] → YLR300W [endoplasmic reticulum] + YLR300W_sp [endoplasmic reticulum]. YLR300W Signal peptidase, no gene assigned.
- YLR300W_sp [endoplasmic reticulum] → YLR300W_sp [cytoplasm]. YLR300W_export sp to cytosol, no gene assigned.
- 8 Ubiquitin_for_Transfer [cytoplasm] + YLR300W_M9_misf_G5 [endoplasmic reticulum] → 8 Ubiquitin [cytoplasm] + YLR300W_M9_misf_G6 [cytoplasm]. YLR300W_M9_Survaliancecplx formation of misfoled protein_Yos9p_Hrd1p_Hrd3p, no gene assigned.
- YLR300W_M9_misf_G6 [cytoplasm] → 4 N-acetyl-alpha-D-glucosamine 1-phosphate [cytoplasm] + 14 D-mannose [endoplasmic reticulum] + YLR300W_misfolding [cytoplasm]. YLR300W M9 ERAD sec Dsk2p Rad23p Png1p Uba1p complex, no gene assigned.
- YLR300W_M8_COP_coated [endoplasmic reticulum] → YLR300W_M8_COP_coated [cytoplasm]. YLR300W_M8_COPII_common_ERGLA_Sec12p_Sar1p_Sec23p_Sec24p_Erv29p COPII formation, no gene assigned.
- H2O [cytoplasm] + GTP [cytoplasm] + YLR300W_M8_COP_coated [cytoplasm] → H+ [cytoplasm] + phosphate [cytoplasm] + GDP [cytoplasm] + YLR300W_M8 [Golgi]. YLR300W_M8_COPII_common_ERGLA_Ypt1p_Uso1p_bug1p_Bet3p_Bet5p_Trs20p_Trs23p_Trs31p_Trs33p COPII fusion, no gene assigned.
- H2O [cytoplasm] + GTP [cytoplasm] + YLR300W_M8_GNG_G4_mature [Golgi] → H+ [cytoplasm] + phosphate [cytoplasm] + GDP [cytoplasm] + YLR300W_M8_GNG_G4_mature [cell envelope]. YLR300W M8 GNG G4 mature HDSVI Arf1p Pep12p Swa2p Chc1p Clc1p Apl4p Apl2p Apm1p Aps1p, no gene assigned.
- H2O [cytoplasm] + GTP [cytoplasm] + YLR300W_M8_GNG_G4_mature [cell envelope] → H+ [cytoplasm] + phosphate [cytoplasm] + GDP [cytoplasm] + YLR300W_folding [extracellular]. YLR300W M8 GNG G4 mature HDSVII Vps1p Chc1p Clc1p, no gene assigned.
- YLR300W_folding [extracellular] → r_0370_3_complex [cytoplasm]. r_0370_3_complex_formation, no gene assigned.
- 48 H2O [cytoplasm] + 48 ATP [cytoplasm] + YLR305C_translocate_3 [cytoplasm] → 48 H+ [cytoplasm] + 48 phosphate [cytoplasm] + 48 ADP [cytoplasm] + YLR305C [endoplasmic reticulum]. YLR305C_Post_translation_PSTA_sec_BIP_NEFS_complex, no gene assigned.
- 8 Ubiquitin_for_Transfer [cytoplasm] + YLR305C_misf_G5 [endoplasmic reticulum] → 8 Ubiquitin [cytoplasm] + YLR305C_misf_G6 [cytoplasm]. YLR305C_Survaliancecplx formation of misfoled protein_Yos9p_Hrd1p_Hrd3p, no gene assigned.
- YLR305C_COP_coated [endoplasmic reticulum] → YLR305C_COP_coated [cytoplasm]. YLR305C_COPII_common_ERGLA_Sec12p_Sar1p_Sec23p_Sec24p_Erv29p COPII formation, no gene assigned.
- H2O [cytoplasm] + GTP [cytoplasm] + YLR305C_COP_coated [cytoplasm] → H+ [cytoplasm] + phosphate [cytoplasm] + GDP [cytoplasm] + YLR305C [Golgi]. YLR305C_COPII_common_ERGLA_Ypt1p_Uso1p_bug1p_Bet3p_Bet5p_Trs20p_Trs23p_Trs31p_Trs33p COPII fusion, no gene assigned.
- H2O [cytoplasm] + GTP [cytoplasm] + YLR305C_mature [Golgi] → H+ [cytoplasm] + phosphate [cytoplasm] + GDP [cytoplasm] + YLR305C_folding [cell envelope]. YLR305C mature LDSV Arf1p Sec3p Sec5p Sec6p Sec8p Sec10p Sec15p Exo70p Exo84p Sec4p Chc1p Clc1p, no gene assigned.
- YLR305C_folding [cell envelope] → r_2820_2_complex [cytoplasm]. r_2820_2_complex_formation, no gene assigned.
- YLR305C_folding [cell envelope] → r_2821_2_complex [cytoplasm]. r_2821_2_complex_formation, no gene assigned.
- YLR305C_folding [cell envelope] → r_2822_2_complex [cytoplasm]. r_2822_2_complex_formation, no gene assigned.
- YLR305C_folding [cell envelope] → r_2823_2_complex [cytoplasm]. r_2823_2_complex_formation, no gene assigned.
- YLR305C_folding [cell envelope] → r_2824_2_complex [cytoplasm]. r_2824_2_complex_formation, no gene assigned.
- YLR305C_folding [cell envelope] → r_2825_2_complex [cytoplasm]. r_2825_2_complex_formation, no gene assigned.
- YLR305C_folding [cell envelope] → r_2826_2_complex [cytoplasm]. r_2826_2_complex_formation, no gene assigned.
- YLR305C_folding [cell envelope] → r_2827_2_complex [cytoplasm]. r_2827_2_complex_formation, no gene assigned.
- H2O [cytoplasm] + YLR307W_translocate_3 [cytoplasm] → YLR307W [endoplasmic reticulum] + YLR307W_sp [endoplasmic reticulum]. YLR307W Signal peptidase, no gene assigned.
- YLR307W_sp [endoplasmic reticulum] → YLR307W_sp [cytoplasm]. YLR307W_export sp to cytosol, no gene assigned.
- 8 Ubiquitin_for_Transfer [cytoplasm] + YLR307W_M9_misf_G5 [endoplasmic reticulum] → 8 Ubiquitin [cytoplasm] + YLR307W_M9_misf_G6 [cytoplasm]. YLR307W_M9_Survaliancecplx formation of misfoled protein_Yos9p_Hrd1p_Hrd3p, no gene assigned.
- YLR307W_M9_misf_G6 [cytoplasm] → 8 N-acetyl-alpha-D-glucosamine 1-phosphate [cytoplasm] + 28 D-mannose [endoplasmic reticulum] + YLR307W_misfolding [cytoplasm]. YLR307W M9 ERAD sec Dsk2p Rad23p Png1p Uba1p complex, no gene assigned.
- YLR307W_M8_COP_coated [endoplasmic reticulum] → YLR307W_M8_COP_coated [cytoplasm]. YLR307W_M8_COPII_common_ERGLA_Sec12p_Sar1p_Sec23p_Sec24p_Erv29p COPII formation, no gene assigned.
- H2O [cytoplasm] + GTP [cytoplasm] + YLR307W_M8_COP_coated [cytoplasm] → H+ [cytoplasm] + phosphate [cytoplasm] + GDP [cytoplasm] + YLR307W_M8 [Golgi]. YLR307W_M8_COPII_common_ERGLA_Ypt1p_Uso1p_bug1p_Bet3p_Bet5p_Trs20p_Trs23p_Trs31p_Trs33p COPII fusion, no gene assigned.
- YLR307W_M8_GNG_G4_mature [Golgi] → YLR307W_folding [cytoplasm]. YLR307W M8 GNG G4 mature transportFromGolgiToOthercompartment, no gene assigned.
- H2O [cytoplasm] + YLR308W_translocate_3 [cytoplasm] → YLR308W [endoplasmic reticulum] + YLR308W_sp [endoplasmic reticulum]. YLR308W Signal peptidase, no gene assigned.
- YLR308W_sp [endoplasmic reticulum] → YLR308W_sp [cytoplasm]. YLR308W_export sp to cytosol, no gene assigned.
- 8 Ubiquitin_for_Transfer [cytoplasm] + YLR308W_M9_misf_G5 [endoplasmic reticulum] → 8 Ubiquitin [cytoplasm] + YLR308W_M9_misf_G6 [cytoplasm]. YLR308W_M9_Survaliancecplx formation of misfoled protein_Yos9p_Hrd1p_Hrd3p, no gene assigned.
- YLR308W_M9_misf_G6 [cytoplasm] → 10 N-acetyl-alpha-D-glucosamine 1-phosphate [cytoplasm] + 35 D-mannose [endoplasmic reticulum] + YLR308W_misfolding [cytoplasm]. YLR308W M9 ERAD sec Dsk2p Rad23p Png1p Uba1p complex, no gene assigned.
- YLR308W_M8_COP_coated [endoplasmic reticulum] → YLR308W_M8_COP_coated [cytoplasm]. YLR308W_M8_COPII_common_ERGLA_Sec12p_Sar1p_Sec23p_Sec24p_Erv29p COPII formation, no gene assigned.
- H2O [cytoplasm] + GTP [cytoplasm] + YLR308W_M8_COP_coated [cytoplasm] → H+ [cytoplasm] + phosphate [cytoplasm] + GDP [cytoplasm] + YLR308W_M8 [Golgi]. YLR308W_M8_COPII_common_ERGLA_Ypt1p_Uso1p_bug1p_Bet3p_Bet5p_Trs20p_Trs23p_Trs31p_Trs33p COPII fusion, no gene assigned.
- YLR308W_M8_GNG_G4_mature [Golgi] → YLR308W_folding [cytoplasm]. YLR308W M8 GNG G4 mature transportFromGolgiToOthercompartment, no gene assigned.
- YLR328W_peptide [cytoplasm] → YLR328W_peptide [nucleus]. Importing YLR328W into n, no gene assigned.
- YLR328W_subunit [nucleus] → YLR328W_subunit [cytoplasm]. export YLR328W subunit from n, no gene assigned.
- YLR342W_peptide [cytoplasm] → YLR342W_peptide [mitochondrion]. Importing YLR342W into m, no gene assigned.
- YLR342W_subunit [mitochondrion] → YLR342W_subunit [cytoplasm]. export YLR342W subunit from m, no gene assigned.
- YLR348C_peptide [cytoplasm] → YLR348C_peptide [mitochondrion]. Importing YLR348C into m, no gene assigned.
- YLR348C_subunit [mitochondrion] → YLR348C_subunit [cytoplasm]. export YLR348C subunit from m, no gene assigned.
- YLR354C_peptide [cytoplasm] → YLR354C_peptide [nucleus]. Importing YLR354C into n, no gene assigned.
- YLR354C_subunit [nucleus] → YLR354C_subunit [cytoplasm]. export YLR354C subunit from n, no gene assigned.
- YLR355C_peptide [cytoplasm] → YLR355C_peptide [mitochondrion]. Importing YLR355C into m, no gene assigned.
- YLR355C_subunit [mitochondrion] → YLR355C_subunit [cytoplasm]. export YLR355C subunit from m, no gene assigned.
- 9 H2O [cytoplasm] + 9 ATP [cytoplasm] + YLR372W_translocate_3 [cytoplasm] → 9 H+ [cytoplasm] + 9 phosphate [cytoplasm] + 9 ADP [cytoplasm] + YLR372W [endoplasmic reticulum]. YLR372W_Post_translation_PSTA_sec_BIP_NEFS_complex, no gene assigned.
- 8 Ubiquitin_for_Transfer [cytoplasm] + YLR372W_misf_G5 [endoplasmic reticulum] → 8 Ubiquitin [cytoplasm] + YLR372W_misf_G6 [cytoplasm]. YLR372W_ERADM_sec_Sbh1p_Sss1p_Ssh1p_Cdc48p_Ubx2p_Ufd1p_Npl4p_complex, no gene assigned.
- YLR372W_COP_coated [endoplasmic reticulum] → YLR372W_COP_coated [cytoplasm]. YLR372W_COPII_common_ERGLA_Sec12p_Sar1p_Sec23p_Sec24p_Erv29p COPII formation, no gene assigned.
- H2O [cytoplasm] + GTP [cytoplasm] + YLR372W_COP_coated [cytoplasm] → H+ [cytoplasm] + phosphate [cytoplasm] + GDP [cytoplasm] + YLR372W [Golgi]. YLR372W_COPII_common_ERGLA_Ypt1p_Uso1p_bug1p_Bet3p_Bet5p_Trs20p_Trs23p_Trs31p_Trs33p COPII fusion, no gene assigned.
- 2 H2O [cytoplasm] + 2 GTP [cytoplasm] + YLR372W_mature [Golgi] → 2 H+ [cytoplasm] + 2 phosphate [cytoplasm] + 2 GDP [cytoplasm] + YLR372W_mature_COPI_G1 [cytoplasm]. YLR372W mature GLER COPI formation Arf1p Gea1p Gea2p Rer1p Erd2p Cop1p Sec26p Sec27p Sec21p Ret2p Sec28p Ret3p, no gene assigned.
- YLR372W_mature_COPI_G1 [cytoplasm] → YLR372W_mature [endoplasmic reticulum]. YLR372W mature GLER COPI uncoating and fission Rer1p Ret2p Cop1p Sec27p Sec21p Bet1p, no gene assigned.
- YLR382C_peptide [cytoplasm] → YLR382C_peptide [mitochondrion]. Importing YLR382C into m, no gene assigned.
- YLR382C_subunit [mitochondrion] → YLR382C_subunit [cytoplasm]. export YLR382C subunit from m, no gene assigned.
- 22 H2O [cytoplasm] + 22 ATP [cytoplasm] + YLR386W_translocate_3 [cytoplasm] → 22 H+ [cytoplasm] + 22 phosphate [cytoplasm] + 22 ADP [cytoplasm] + YLR386W [endoplasmic reticulum]. YLR386W_Post_translation_PSTA_sec_BIP_NEFS_complex, no gene assigned.
- 8 Ubiquitin_for_Transfer [cytoplasm] + YLR386W_misf_G5 [endoplasmic reticulum] → 8 Ubiquitin [cytoplasm] + YLR386W_misf_G6 [cytoplasm]. YLR386W_Survaliancecplx formation of misfoled protein_Yos9p_Hrd1p_Hrd3p, no gene assigned.
- YLR386W_COP_coated [endoplasmic reticulum] → YLR386W_COP_coated [cytoplasm]. YLR386W_COPII_common_ERGLA_Sec12p_Sar1p_Sec23p_Sec24p_Erv29p COPII formation, no gene assigned.
- H2O [cytoplasm] + GTP [cytoplasm] + YLR386W_COP_coated [cytoplasm] → H+ [cytoplasm] + phosphate [cytoplasm] + GDP [cytoplasm] + YLR386W [Golgi]. YLR386W_COPII_common_ERGLA_Ypt1p_Uso1p_bug1p_Bet3p_Bet5p_Trs20p_Trs23p_Trs31p_Trs33p COPII fusion, no gene assigned.
- 4 H2O [cytoplasm] + 4 GTP [cytoplasm] + YLR386W_mature [Golgi] → 4 H+ [cytoplasm] + 4 phosphate [cytoplasm] + 4 GDP [cytoplasm] + YLR386W_folding [vacuolar membrane]. YLR386W_mature_Direct vacuol transit pathway_Apl6p_Aps3p_Apm3p_Apl5p_Vam3p_Clc1p_Chc1p_Arf1p_Swa2p_Vps1p, no gene assigned.
- YLR386W_folding [vacuolar membrane] + YNL325C_folding [vacuolar membrane] → r_3216_complex [cytoplasm]. r_3216_complex_formation, no gene assigned.
- YLR386W_folding [vacuolar membrane] + YNL325C_folding [vacuolar membrane] → r_3217_complex [cytoplasm]. r_3217_complex_formation, no gene assigned.
- YLR386W_folding [vacuolar membrane] + YNL325C_folding [vacuolar membrane] → r_3218_complex [cytoplasm]. r_3218_complex_formation, no gene assigned.
- YLR386W_folding [vacuolar membrane] + YNL325C_folding [vacuolar membrane] → r_3219_complex [cytoplasm]. r_3219_complex_formation, no gene assigned.
- YLR386W_folding [vacuolar membrane] + YNL325C_folding [vacuolar membrane] → r_3220_complex [cytoplasm]. r_3220_complex_formation, no gene assigned.
- YLR386W_folding [vacuolar membrane] + YNL325C_folding [vacuolar membrane] → r_3221_complex [cytoplasm]. r_3221_complex_formation, no gene assigned.
- YLR386W_folding [vacuolar membrane] + YNL325C_folding [vacuolar membrane] → r_3222_complex [cytoplasm]. r_3222_complex_formation, no gene assigned.
- YLR386W_folding [vacuolar membrane] + YNL325C_folding [vacuolar membrane] → r_3223_complex [cytoplasm]. r_3223_complex_formation, no gene assigned.
- YLR393W_peptide [cytoplasm] → YLR393W_peptide [mitochondrion]. Importing YLR393W into m, no gene assigned.
- YLR393W_subunit [mitochondrion] → YLR393W_subunit [cytoplasm]. export YLR393W subunit from m, no gene assigned.
- YLR395C_peptide [cytoplasm] → YLR395C_peptide [mitochondrion]. Importing YLR395C into m, no gene assigned.
- YLR395C_subunit [mitochondrion] → YLR395C_subunit [cytoplasm]. export YLR395C subunit from m, no gene assigned.
- YLR420W_peptide [cytoplasm] → YLR420W_peptide [nucleus]. Importing YLR420W into n, no gene assigned.
- YLR420W_subunit [nucleus] → YLR420W_subunit [cytoplasm]. export YLR420W subunit from n, no gene assigned.
- 9 H2O [cytoplasm] + 9 ATP [cytoplasm] + YLR447C_translocate_3 [cytoplasm] → 9 H+ [cytoplasm] + 9 phosphate [cytoplasm] + 9 ADP [cytoplasm] + YLR447C [endoplasmic reticulum]. YLR447C_Post_translation_PSTA_sec_BIP_NEFS_complex, no gene assigned.
- 8 Ubiquitin_for_Transfer [cytoplasm] + YLR447C_misf_G5 [endoplasmic reticulum] → 8 Ubiquitin [cytoplasm] + YLR447C_misf_G6 [cytoplasm]. YLR447C_Survaliancecplx formation of misfoled protein_Yos9p_Hrd1p_Hrd3p, no gene assigned.
- YLR447C_COP_coated [endoplasmic reticulum] → YLR447C_COP_coated [cytoplasm]. YLR447C_COPII_common_ERGLA_Sec12p_Sar1p_Sec23p_Sec24p_Erv29p COPII formation, no gene assigned.
- H2O [cytoplasm] + GTP [cytoplasm] + YLR447C_COP_coated [cytoplasm] → H+ [cytoplasm] + phosphate [cytoplasm] + GDP [cytoplasm] + YLR447C [Golgi]. YLR447C_COPII_common_ERGLA_Ypt1p_Uso1p_bug1p_Bet3p_Bet5p_Trs20p_Trs23p_Trs31p_Trs33p COPII fusion, no gene assigned.
- 4 H2O [cytoplasm] + 4 GTP [cytoplasm] + YLR447C_mature [Golgi] → 4 H+ [cytoplasm] + 4 phosphate [cytoplasm] + 4 GDP [cytoplasm] + YLR447C_folding [vacuolar membrane]. YLR447C_mature_Direct vacuol transit pathway_Apl6p_Aps3p_Apm3p_Apl5p_Vam3p_Clc1p_Chc1p_Arf1p_Swa2p_Vps1p, no gene assigned.
- H2O [cytoplasm] + YLR450W_translocate_3 [cytoplasm] → YLR450W [endoplasmic reticulum] + YLR450W_sp [endoplasmic reticulum]. YLR450W Signal peptidase, no gene assigned.
- YLR450W_sp [endoplasmic reticulum] → YLR450W_sp [cytoplasm]. YLR450W_export sp to cytosol, no gene assigned.
- 8 Ubiquitin_for_Transfer [cytoplasm] + YLR450W_M9_misf_G5 [endoplasmic reticulum] → 8 Ubiquitin [cytoplasm] + YLR450W_M9_misf_G6 [cytoplasm]. YLR450W M9 ERADM sec Sbh1p Sss1p Ssh1p Cdc48p Ubx2p Ufd1p Npl4p complex, no gene assigned.
- YLR450W_M9_misf_G6 [cytoplasm] → 4 N-acetyl-alpha-D-glucosamine 1-phosphate [cytoplasm] + 14 D-mannose [endoplasmic reticulum] + YLR450W_misfolding [cytoplasm]. YLR450W M9 ERAD sec Dsk2p Rad23p Png1p Uba1p complex, no gene assigned.
- YLR450W_M8_COP_coated [endoplasmic reticulum] → YLR450W_M8_COP_coated [cytoplasm]. YLR450W_M8_COPII_common_ERGLA_Sec12p_Sar1p_Sec23p_Sec24p_Erv29p COPII formation, no gene assigned.
- H2O [cytoplasm] + GTP [cytoplasm] + YLR450W_M8_COP_coated [cytoplasm] → H+ [cytoplasm] + phosphate [cytoplasm] + GDP [cytoplasm] + YLR450W_M8 [Golgi]. YLR450W_M8_COPII_common_ERGLA_Ypt1p_Uso1p_bug1p_Bet3p_Bet5p_Trs20p_Trs23p_Trs31p_Trs33p COPII fusion, no gene assigned.
- 2 H2O [cytoplasm] + 2 GTP [cytoplasm] + YLR450W_M8_GNG_G4_mature [Golgi] → 2 H+ [cytoplasm] + 2 phosphate [cytoplasm] + 2 GDP [cytoplasm] + YLR450W_M8_GNG_G4_mature_COPI_G1 [cytoplasm]. YLR450W M8 GNG G4 mature GLER COPI formation Arf1p Gea1p Gea2p Rer1p Erd2p Cop1p Sec26p Sec27p Sec21p Ret2p Sec28p Ret3p, no gene assigned.
- YLR450W_M8_GNG_G4_mature_COPI_G1 [cytoplasm] → YLR450W_mature [endoplasmic reticulum]. YLR450W M8 GNG G4 mature GLER COPI uncoating and fission Rer1p Ret2p Cop1p Sec27p Sec21p Bet1p, no gene assigned.
- YLR450W_mature [endoplasmic reticulum] → YLR450W_folding [endoplasmic reticulum membrane]. YLR450W_M8_GNG_G4_mature_GLER3_final demand, no gene assigned.
- YLR450W_folding [endoplasmic reticulum membrane] → r_0558_1_complex [cytoplasm]. r_0558_1_complex_formation, no gene assigned.
- YML004C_peptide [cytoplasm] → YML004C_peptide [nucleus]. Importing YML004C into n, no gene assigned.
- YML004C_subunit [nucleus] → YML004C_subunit [cytoplasm]. export YML004C subunit from n, no gene assigned.
- YML008C_peptide [cytoplasm] → YML008C_peptide [mitochondrion]. Importing YML008C into m, no gene assigned.
- YML008C_subunit [mitochondrion] → YML008C_subunit [cytoplasm]. export YML008C subunit from m, no gene assigned.
- YML042W_peptide [cytoplasm] → YML042W_peptide [mitochondrion]. Importing YML042W into m, no gene assigned.
- YML042W_subunit [mitochondrion] → YML042W_subunit [cytoplasm]. export YML042W subunit from m, no gene assigned.
- YML054C_peptide [cytoplasm] → YML054C_peptide [mitochondrion]. Importing YML054C into m, no gene assigned.
- YML054C_subunit [mitochondrion] → YML054C_subunit [cytoplasm]. export YML054C subunit from m, no gene assigned.
- 42 H2O [cytoplasm] + 42 ATP [cytoplasm] + YML059C_translocate_3 [cytoplasm] → 42 H+ [cytoplasm] + 42 phosphate [cytoplasm] + 42 ADP [cytoplasm] + YML059C [endoplasmic reticulum]. YML059C_Post_translation_PSTA_sec_BIP_NEFS_complex, no gene assigned.
- 8 Ubiquitin_for_Transfer [cytoplasm] + YML059C_misf_G5 [endoplasmic reticulum] → 8 Ubiquitin [cytoplasm] + YML059C_misf_G6 [cytoplasm]. YML059C_ERADM_sec_Sbh1p_Sss1p_Ssh1p_Cdc48p_Ubx2p_Ufd1p_Npl4p_complex, no gene assigned.
- YML059C_COP_coated [endoplasmic reticulum] → YML059C_COP_coated [cytoplasm]. YML059C_COPII_common_ERGLA_Sec12p_Sar1p_Sec23p_Sec24p_Erv29p COPII formation, no gene assigned.
- H2O [cytoplasm] + GTP [cytoplasm] + YML059C_COP_coated [cytoplasm] → H+ [cytoplasm] + phosphate [cytoplasm] + GDP [cytoplasm] + YML059C [Golgi]. YML059C_COPII_common_ERGLA_Ypt1p_Uso1p_bug1p_Bet3p_Bet5p_Trs20p_Trs23p_Trs31p_Trs33p COPII fusion, no gene assigned.
- 2 H2O [cytoplasm] + 2 GTP [cytoplasm] + YML059C_mature [Golgi] → 2 H+ [cytoplasm] + 2 phosphate [cytoplasm] + 2 GDP [cytoplasm] + YML059C_mature_COPI_G1 [cytoplasm]. YML059C mature GLER COPI formation Arf1p Gea1p Gea2p Rer1p Erd2p Cop1p Sec26p Sec27p Sec21p Ret2p Sec28p Ret3p, no gene assigned.
- YML059C_mature_COPI_G1 [cytoplasm] → YML059C_mature [endoplasmic reticulum]. YML059C mature GLER COPI uncoating and fission Rer1p Ret2p Cop1p Sec27p Sec21p Bet1p, no gene assigned.
- YML059C_mature [endoplasmic reticulum] → YML059C_folding [endoplasmic reticulum membrane]. YML059C_mature_GLER3_final demand, no gene assigned.
- YML059C_folding [endoplasmic reticulum membrane] → r_3022_complex [cytoplasm]. r_3022_complex_formation, no gene assigned.
- YML059C_folding [endoplasmic reticulum membrane] → r_3023_complex [cytoplasm]. r_3023_complex_formation, no gene assigned.
- YML059C_folding [endoplasmic reticulum membrane] → r_3024_complex [cytoplasm]. r_3024_complex_formation, no gene assigned.
- YML059C_folding [endoplasmic reticulum membrane] → r_3025_complex [cytoplasm]. r_3025_complex_formation, no gene assigned.
- YML059C_folding [endoplasmic reticulum membrane] → r_3026_complex [cytoplasm]. r_3026_complex_formation, no gene assigned.
- YML059C_folding [endoplasmic reticulum membrane] → r_3027_complex [cytoplasm]. r_3027_complex_formation, no gene assigned.
- YML059C_folding [endoplasmic reticulum membrane] → r_3028_complex [cytoplasm]. r_3028_complex_formation, no gene assigned.
- YML059C_folding [endoplasmic reticulum membrane] → r_3029_complex [cytoplasm]. r_3029_complex_formation, no gene assigned.
- YML059C_folding [endoplasmic reticulum membrane] → r_3030_complex [cytoplasm]. r_3030_complex_formation, no gene assigned.
- YML059C_folding [endoplasmic reticulum membrane] → r_3031_complex [cytoplasm]. r_3031_complex_formation, no gene assigned.
- YML059C_folding [endoplasmic reticulum membrane] → r_3032_complex [cytoplasm]. r_3032_complex_formation, no gene assigned.
- YML059C_folding [endoplasmic reticulum membrane] → r_3033_complex [cytoplasm]. r_3033_complex_formation, no gene assigned.